Cardiolipin Biosynthesis CL(18:4(6Z,9Z,12Z,15Z)/16:0/14:0/20:5(5Z,8Z,11Z,14Z,17Z)) (SMP0659590)

Organism: Rattus norvegicus
Category: Metabolite Pathway / Metabolic
Propagated by homology from SMP021905

Summary:
Cardiolipin (CL) is an important component of the inner mitochondrial membrane where it constitutes about 20% of the total lipid composition. It is essential for the optimal function of numerous enzymes that are involved in mitochondrial energy metabolism (Wikipedia). Cardiolipin biosynthesis occurs mainly in the mitochondria, but there also exists an alternative synthesis route for CDP-diacylglycerol that takes place in the endoplasmic reticulum. This second route may supplement this pathway. All membrane-localized enzymes are coloured dark green in the image. First, dihydroxyacetone phosphate (or glycerone phosphate) from glycolysis is used by the cytosolic enzyme glycerol-3-phosphate dehydrogenase [NAD(+)] to synthesize sn-glycerol 3-phosphate. Second, the mitochondrial outer membrane enzyme glycerol-3-phosphate acyltransferase esterifies an acyl-group to the sn-1 position of sn-glycerol 3-phosphate to form 1-acyl-sn-glycerol 3-phosphate (lysophosphatidic acid or LPA). Third, the enzyme 1-acyl-sn-glycerol-3-phosphate acyltransferase converts LPA into phosphatidic acid (PA or 1,2-diacyl-sn-glycerol 3-phosphate) by esterifying an acyl-group to the sn-2 position of the glycerol backbone. PA is then transferred to the inner mitochondrial membrane to continue cardiolipin synthesis. Fourth, magnesium-dependent phosphatidate cytidylyltransferase catalyzes the conversion of PA into CDP-diacylglycerol. Fifth, CDP-diacylglycerol--glycerol-3-phosphate 3-phosphatidyltransferase synthesizes phosphatidylglycerophosphate (PGP). Sixth, phosphatidylglycerophosphatase and protein-tyrosine phosphatase dephosphorylates PGP to form phosphatidylglycerol (PG). Last, cardiolipin synthase catalyzes the synthesis of cardiolipin by transferring a phosphatidyl group from a second CDP-diacylglycerol to PG. It requires a divalent metal cation cofactor.

References:
PMID 15057822, PMID 22673903, PMID 15489334, PMID 15632090